Murein Recycling in Pseudomonas putida KT2440
Subsystem of lb-wt_exponential_phaseContext_Model (extrevaro/e-merlin), a genome-scale metabolic model of Pseudomonas putida KT2440. It holds 30 reactions and 18 genes.
The model file names no subsystems; reactions are grouped by the subsystem or pathway that their identifiers have in BiGG, VMH, KEGG or MetaCyc, so a group may be only a fragment of its pathway.

1. L-alanyl-gamma-L-glutamate peptidase (LALGP), EC 3.4.13.18
   L-alanine-L-glutamate + H2O -> L-Alanine + L-Glutamate  (cytosol)
   Genes: PP_0980 or PP_2017

2. Murein D,D-endopeptidase (murein3px4p) (periplasm) (MDDEP2pp)
   H2O + Two disacharide linked murein units, tripeptide crosslinked tetrapeptide (A2pm->D-ala) (middle of chain) -> Two linked disacharide tetrapeptide and tripeptide murein units (uncrosslinked, middle of chain)  (periplasm)
   Genes: PP_2098 or PP_3794

3. Murein lytic transglycosylase (murein4p3p) (periplasm) (MLTGY2pp)
   Two linked disacharide tetrapeptide and tripeptide murein units (uncrosslinked, middle of chain) -> N-Acetyl-D-glucosamine(anhydrous)N-Acetylmuramyl-tripeptide + N-Acetyl-D-glucosamine(anhydrous)N-Acetylmuramyl-tetrapeptide  (periplasm)
   Genes: PP_2130 or PP_4805 or PP_4971

4. N-Acetyl-D-glucosamine(anhydrous)N-Acetylmuramyl-tripeptide amidase (periplasm) (AGM3PApp)
   N-Acetyl-D-glucosamine(anhydrous)N-Acetylmuramyl-tripeptide + H2O -> L-alanine-D-glutamate-meso-2,6-diaminoheptanedioate + N-Acetyl-D-glucosamine(anhydrous)N-Acetylmuramic acid  (periplasm)
   Genes: PP_4897

5. Tripeptide (LalaDgluMdap) transport via ABC system (periplasm) (3PEPTabcpp)
   L-alanine-D-glutamate-meso-2,6-diaminoheptanedioate [periplasm] + ATP C10H12N5O13P3 [cytosol] + H2O [cytosol] -> ADP C10H12N5O10P2 [cytosol] + L-alanine-D-glutamate-meso-2,6-diaminoheptanedioate [cytosol] + H+ [cytosol] + Phosphate [cytosol]
   Genes: PP_4147 or PP_4148 or PP_4149 or PP_4150

6. UDP-N-acetylmuramate:L-alanyl-gamma-D-glutamyl-meso-diaminopimelate ligase (UM3PL)
   L-alanine-D-glutamate-meso-2,6-diaminoheptanedioate + ATP C10H12N5O13P3 + UDP-N-acetylmuramate -> ADP C10H12N5O10P2 + H+ + Phosphate + UDP-N-acetylmuramoyl-L-alanyl-D-gamma-glutamyl-meso-2,6-diaminopimelate  (cytosol)
   Genes: PP_0547

7. GlcNAc-anhMurNAc transport in via proton symport (periplasm) (AGMt2pp)
   N-Acetyl-D-glucosamine(anhydrous)N-Acetylmuramic acid [periplasm] + H+ [periplasm] -> N-Acetyl-D-glucosamine(anhydrous)N-Acetylmuramic acid [cytosol] + H+ [cytosol]
   Genes: PP_1355

8. N-Acetyl-D-glucosamine(anhydrous)N-Acetylmuramyl beta -1,4-N-acetylglucosaminidase (AGMH)
   N-Acetyl-D-glucosamine(anhydrous)N-Acetylmuramic acid + H2O -> N-Acetyl-D-glucosamine + 1,6-anhydrous-N-Acetylmuramate  (cytosol)
   Genes: PP_2145

9. 1,6-anhydrous-N-Acetylmuramate kinase (ANHMK)
   ATP C10H12N5O13P3 + 1,6-anhydrous-N-Acetylmuramate + H2O -> N-acetylmuramate 6-phosphate + ADP C10H12N5O10P2 + H+  (cytosol)
   Genes: PP_0434

10. GlcNAc-anhMurNAc tripeptide transport in via proton symport (periplasm) (AGM3Pt2pp)
   N-Acetyl-D-glucosamine(anhydrous)N-Acetylmuramyl-tripeptide [periplasm] + H+ [periplasm] -> N-Acetyl-D-glucosamine(anhydrous)N-Acetylmuramyl-tripeptide [cytosol] + H+ [cytosol]
   Genes: PP_1355

11. N-Acetyl-D-glucosamine(anhydrous)N-Acetylmuramyl-tripeptide amidase (AGM3PA)
   N-Acetyl-D-glucosamine(anhydrous)N-Acetylmuramyl-tripeptide + H2O -> L-alanine-D-glutamate-meso-2,6-diaminoheptanedioate + N-Acetyl-D-glucosamine(anhydrous)N-Acetylmuramic acid  (cytosol)
   Genes: PP_0789

12. N-Acetyl-D-glucosamine(anhydrous)N-Acetylmuramyl-tripeptide beta -1,4-N-acetylglucosaminidase (AGM3PH)
   N-Acetyl-D-glucosamine(anhydrous)N-Acetylmuramyl-tripeptide + H2O -> N-Acetyl-D-glucosamine + 1,6-anhydrous-N-Acetylmuramyl-tripeptide  (cytosol)
   Genes: PP_2145

13. Anhydrous-N-Acetylmuramyl-tripeptide amidase (AM3PA)
   1,6-anhydrous-N-Acetylmuramyl-tripeptide + H2O -> L-alanine-D-glutamate-meso-2,6-diaminoheptanedioate + 1,6-anhydrous-N-Acetylmuramate  (cytosol)
   Genes: PP_0789

14. N-Acetyl-D-glucosamine(anhydrous)N-Acetylmuramyl-tetrapeptide amidase (periplasm) (AGM4PApp)
   N-Acetyl-D-glucosamine(anhydrous)N-Acetylmuramyl-tetrapeptide + H2O -> L-alanine-D-glutamate-meso-2,6-diaminoheptanedioate-D-alanine + N-Acetyl-D-glucosamine(anhydrous)N-Acetylmuramic acid  (periplasm)
   Genes: PP_4897

15. Tetrapeptide (LalaDgluMdapDala) transport via ABC system (periplasm) (4PEPTabcpp)
   L-alanine-D-glutamate-meso-2,6-diaminoheptanedioate-D-alanine [periplasm] + ATP C10H12N5O13P3 [cytosol] + H2O [cytosol] -> ADP C10H12N5O10P2 [cytosol] + L-alanine-D-glutamate-meso-2,6-diaminoheptanedioate-D-alanine [cytosol] + H+ [cytosol] + Phosphate [cytosol]
   Genes: PP_4147 or PP_4148 or PP_4149 or PP_4150

16. UDP-N-acetylmuramate:L-alanyl-gamma-D-glutamyl-meso-diaminopimelate-D-alanine ligase (UM4PL)
   L-alanine-D-glutamate-meso-2,6-diaminoheptanedioate-D-alanine + ATP C10H12N5O13P3 + UDP-N-acetylmuramate -> ADP C10H12N5O10P2 + H+ + Phosphate + UDP-N-acetylmuramoyl-L-alanyl-D-gamma-glutamyl-meso-2,6-diaminopimelate-D-alanine  (cytosol)
   Genes: PP_0547

17. UDP-N-acetylmuramoyl-L-alanyl-D-gamma-glutamyl-meso-2,6-diaminopimelate-D-alanine L,D-carboxypeptidase (UM4PCP)
   H2O + UDP-N-acetylmuramoyl-L-alanyl-D-gamma-glutamyl-meso-2,6-diaminopimelate-D-alanine -> D-Alanine + UDP-N-acetylmuramoyl-L-alanyl-D-gamma-glutamyl-meso-2,6-diaminopimelate  (cytosol)
   Genes: PP_4799

18. Tetrapeptide L,D-carboxypeptidase (4PCP)
   L-alanine-D-glutamate-meso-2,6-diaminoheptanedioate-D-alanine + H2O -> D-Alanine + L-alanine-D-glutamate-meso-2,6-diaminoheptanedioate  (cytosol)
   Genes: PP_4799

19. GlcNAc-anhMurNAc tetrapeptide transport in via proton symport (periplasm) (AGM4Pt2pp)
   N-Acetyl-D-glucosamine(anhydrous)N-Acetylmuramyl-tetrapeptide [periplasm] + H+ [periplasm] -> N-Acetyl-D-glucosamine(anhydrous)N-Acetylmuramyl-tetrapeptide [cytosol] + H+ [cytosol]
   Genes: PP_1355

20. N-Acetyl-D-glucosamine(anhydrous)N-Acetylmuramyl-tetrapeptide amidase (AGM4PA)
   N-Acetyl-D-glucosamine(anhydrous)N-Acetylmuramyl-tetrapeptide + H2O -> L-alanine-D-glutamate-meso-2,6-diaminoheptanedioate-D-alanine + N-Acetyl-D-glucosamine(anhydrous)N-Acetylmuramic acid  (cytosol)
   Genes: PP_0789

21. N-Acetyl-D-glucosamine(anhydrous)N-Acetylmuramyl-tetrapeptide L,D-carboxypeptidase (AGM4PCP)
   N-Acetyl-D-glucosamine(anhydrous)N-Acetylmuramyl-tetrapeptide + H2O -> D-Alanine + N-Acetyl-D-glucosamine(anhydrous)N-Acetylmuramyl-tripeptide  (cytosol)
   Genes: PP_4799

22. N-Acetyl-D-glucosamine(anhydrous)N-Acetylmuramyl-tetrapeptide beta -1,4-N-acetylglucosaminidase (AGM4PH)
   N-Acetyl-D-glucosamine(anhydrous)N-Acetylmuramyl-tetrapeptide + H2O -> N-Acetyl-D-glucosamine + 1,6-anhydrous-N-Acetylmuramyl-tetrapeptide  (cytosol)
   Genes: PP_2145

23. Anhydrous-N-Acetylmuramyl-tetrapeptide amidase (AM4PA)
   1,6-anhydrous-N-Acetylmuramyl-tetrapeptide + H2O -> L-alanine-D-glutamate-meso-2,6-diaminoheptanedioate-D-alanine + 1,6-anhydrous-N-Acetylmuramate  (cytosol)
   Genes: PP_0789

24. Anhydrous-N-Acetylmuramyl-tetrapeptide L,D-carboxypeptidase (AM4PCP)
   1,6-anhydrous-N-Acetylmuramyl-tetrapeptide + H2O -> D-Alanine + 1,6-anhydrous-N-Acetylmuramyl-tripeptide  (cytosol)
   Genes: PP_4799

25. Murein D,D-endopeptidase (murein5px4p) (periplasm) (MDDEP3pp)
   H2O + Two disacharide linked murein units, pentapeptide crosslinked tetrapeptide (A2pm->D-ala) (middle of chain) -> Two linked disacharide pentapeptide and tetrapeptide murein units (uncrosslinked, middle of chain)  (periplasm)
   Genes: PP_2098 or PP_3794

26. Murein D,D-endopeptidase (murein4px4px4p) (periplasm) (MDDEP4pp)
   H2O + Three disacharide linked murein units (tetrapeptide crosslinked tetrapeptide (A2pm->D-ala) & tetrapeptide corsslinked tetrapeptide (A2pm->D-ala)) (middle of chain) -> Three disacharide linked murein units (tetrapeptide crosslinked tetrapeptide (A2pm->D-ala), one uncrosslinked tetrapaptide) (middle of chain)  (periplasm)
   Genes: PP_2098 or PP_3794

27. Murein lytic transglycosylase (murein4px4p4p) (periplasm) (MLTGY4pp)
   Three disacharide linked murein units (tetrapeptide crosslinked tetrapeptide (A2pm->D-ala), one uncrosslinked tetrapaptide) (middle of chain) -> N-Acetyl-D-glucosamine(anhydrous)N-Acetylmuramyl-tetrapeptide + Two disacharide linked murein units, tetrapeptide corsslinked tetrapeptide (A2pm->D-ala) (middle of chain)  (periplasm)
   Genes: PP_2130 or PP_4805 or PP_4971

28. Murein D,D-endopeptidase (murein4px4p) (periplasm) (MDDEP1pp)
   H2O + Two disacharide linked murein units, tetrapeptide corsslinked tetrapeptide (A2pm->D-ala) (middle of chain) -> Two linked disacharide tetrapeptide murein units (uncrosslinked, middle of chain)  (periplasm)
   Genes: PP_2098 or PP_3794

29. Murein lytic transglycosylase (murein4p4p) (periplasm) (MLTGY1pp)
   Two linked disacharide tetrapeptide murein units (uncrosslinked, middle of chain) -> 2 N-Acetyl-D-glucosamine(anhydrous)N-Acetylmuramyl-tetrapeptide  (periplasm)
   Genes: PP_2130 or PP_4805 or PP_4971

30. Murein lytic transglycosylase (murein3p3p) (periplasm) (MLTGY3pp)
   Two linked disacharide tripeptide murein units (uncrosslinked, middle of chain) -> 2 N-Acetyl-D-glucosamine(anhydrous)N-Acetylmuramyl-tripeptide  (periplasm)
   Genes: PP_2130 or PP_4805 or PP_4971